UTI89 (PaulineGHG/aucomana): reductive acetyl coenzyme A pathway I (homoacetogenic bacteria)
Organism: an organism or community that the file does not name
5 reactions and 5 genes.

1. xanthine dehydrogenase iron-sulfur binding subunit
   carbon monoxide + H2O + 2 an oxidized ferredoxin [iron-sulfur] cluster <-> CO2 + 2 a reduced ferredoxin [iron-sulfur] cluster + 2 H+  (cytosol)
   Genes: (UTI89_C0876) or (UTI89_C3253)

2. hypothetical protein YgfK
   formate + NADP+ <-> CO2 + NADPH  (cytosol)
   Genes: UTI89_C3263

3. hypothetical protein YegO
   formate + a tetrahydrofolate + ATP -> phosphate + an N10-formyltetrahydrofolate + ADP  (cytosol)
   Genes: UTI89_C2351

4. 5,10-methylene-tetrahydrofolate dehydrogenase; 5,10-methylene-tetrahydrofolate cyclohydrolase
   a 5,10-methenyltetrahydrofolate + H2O <-> an N10-formyltetrahydrofolate + H+  (cytosol)
   Genes: UTI89_C0559

5. 5,10-methylene-tetrahydrofolate dehydrogenase; 5,10-methylene-tetrahydrofolate cyclohydrolase
   a 5,10-methylenetetrahydrofolate + NADP+ <-> a 5,10-methenyltetrahydrofolate + NADPH  (cytosol)
   Genes: UTI89_C0559

Genes: UTI89_C0876, UTI89_C3253, UTI89_C3263, UTI89_C2351, UTI89_C0559